Planktothrix_agardhii_NIVA-CYA_56_3_net_KBase_model (jackmeersman/ComputationalBiologyResearch): Geraniol degradation
Organism: Planktothrix agardhii
4 reactions and 2 genes.
The model file names no subsystems; reactions are grouped by the subsystem or pathway that their identifiers have in BiGG, VMH, KEGG or MetaCyc, so a group may be only a fragment of its pathway.

1. rxn07875, EC 1.2.1.-, 1.2.1.86
   H2O + NAD + Geranial <=> NADH + 2 H+ + Geranic acid  (cytosol_0)
   Genes: kb|g.215753.CDS.3320

2. geranoyl-CoA:carbon-dioxide ligase (ADP-forming), EC 6.4.1.5
   ATP + H2CO3 + Geranoyl-CoA <=> ADP + Phosphate + H+ + Isohexenyl-glutaconyl-CoA  (cytosol_0)
   Genes: kb|g.215753.CDS.5090

3. rxn07876, EC 1.2.1.-
   H2O + NAD + (R)-(+)-Citronellal <=> NADH + 2 H+ + Citronellate  (cytosol_0)
   Genes: kb|g.215753.CDS.3320

4. rxn07885, EC 1.2.1.-
   H2O + NAD + (S)-(-)-Citronellal <=> NADH + 2 H+ + Citronellate  (cytosol_0)
   Genes: kb|g.215753.CDS.3320